# Biosynthesis of secondary metabolites - Breoghania sp. L-A4 (part 2 of 2)
KEGG pathway brn01110
Organism: Breoghania sp. L-A4 (Prokaryotes > Bacteria > Alphaproteobacteria > Breoghania)
Derived from the reference map by orthology, which does not show that the pathway is active here.

## Further reactions
trans,trans-Farnesyl diphosphate <=> all-trans-Octaprenyl diphosphate. trans,trans-Farnesyl diphosphate + 5 Isopentenyl diphosphate <=> all-trans-Octaprenyl diphosphate + 5 Diphosphate (R09248, EC 2.5.1.90). Catalysed by octaprenyl-diphosphate synthase: D1F64_15275.
Acetyl-CoA <=> Malonyl-CoA. ATP + Acetyl-CoA + HCO3- <=> ADP + Orthophosphate + Malonyl-CoA (R00742, EC 6.4.1.2). Catalysed by acetyl-CoA carboxylase, biotin carboxylase subunit: accC (D1F64_09685); acetyl-CoA carboxylase carboxyl transferase subunit alpha: D1F64_22695; acetyl-CoA carboxylase carboxyl transferase subunit beta: D1F64_01050; acetyl-CoA carboxylase biotin carboxyl carrier protein: D1F64_09690.
Acetate <=> Acetyl-CoA. ATP + Acetate + CoA <=> AMP + Diphosphate + Acetyl-CoA (R00235, EC 6.2.1.1). Catalysed by acetyl-CoA synthetase: acs (D1F64_00260), D1F64_18960, D1F64_22800.
Propanoyl-CoA + Acetyl-CoA <=> 2-Methylacetoacetyl-CoA. Propanoyl-CoA + Acetyl-CoA <=> CoA + 2-Methylacetoacetyl-CoA (R00927, EC 2.3.1.16). Catalysed by acetyl-CoA acyltransferase: D1F64_17950.
Acetaldehyde <=> Acetate. Acetaldehyde + NADP+ + H2O <=> Acetate + NADPH + H+ (R00711, EC 1.2.1.-). Catalysed by aldehyde dehydrogenase: D1F64_16815.
Malonyl-CoA <=> Dodecanoyl-[acyl-carrier protein]. Malonyl-CoA + Acetyl-CoA <=> Dodecanoyl-[acyl-carrier protein] (R11671). Catalysed by 3-oxoacyl-[acyl-carrier protein] reductase: D1F64_03680, D1F64_07145, fabG (D1F64_12365), D1F64_18050; enoyl-[acyl-carrier protein] reductase I: fabI (D1F64_00540).
4-Hydroxybenzoyl-CoA <=> 4-Hydroxybenzoate. 4-Hydroxybenzoyl-CoA + H2O <=> 4-Hydroxybenzoate + CoA (R01301, EC 3.1.2.23). Catalysed by 4-hydroxybenzoyl-CoA thioesterase: D1F64_22330.
L-Aspartate <=> Oxaloacetate. L-Aspartate + 2-Oxoglutarate <=> Oxaloacetate + L-Glutamate (R00355, EC 2.6.1.1). Catalysed by aspartate aminotransferase: D1F64_21180.
Oxaloacetate <=> Phosphoenolpyruvate. ATP + Oxaloacetate <=> ADP + Phosphoenolpyruvate + CO2 (R00341, EC 4.1.1.49). Catalysed by phosphoenolpyruvate carboxykinase (ATP): D1F64_02180.
Phosphoenolpyruvate + Glycerone <=> Pyruvate + Glycerone phosphate (R01012, EC 2.7.1.121). Catalysed by phosphoenolpyruvate---glycerone phosphotransferase subunit DhaK: dhaK (D1F64_08315).
Pyruvate <=> Phosphoenolpyruvate. ATP + Pyruvate + H2O <=> AMP + Phosphoenolpyruvate + Orthophosphate (R00199, EC 2.7.9.2). Catalysed by pyruvate, water dikinase: D1F64_18475.
Pyruvate <=> Phosphoenolpyruvate. ATP + Pyruvate <=> ADP + Phosphoenolpyruvate (R00200, EC 2.7.1.40). Catalysed by pyruvate kinase: pyk (D1F64_19890).
Pyruvate <=> Acetyl-CoA. Pyruvate + CoA + NAD+ <=> Acetyl-CoA + CO2 + NADH + H+ (R00209, EC 1.2.1.104). Catalysed by pyruvate dehydrogenase E1 component subunit alpha: pdhA (D1F64_11040); pyruvate dehydrogenase E1 component subunit beta: D1F64_11045; dihydrolipoyl dehydrogenase: D1F64_01900; pyruvate dehydrogenase E2 component (dihydrolipoyllysine-residue acetyltransferase): D1F64_10205, D1F64_11050.
4-Coumarate <=> 4-Hydroxystyrene. 4-Coumarate <=> 4-Hydroxystyrene + CO2 (R02952, EC 4.1.1.102). Catalysed by flavin prenyltransferase: D1F64_12650.
Sinapyl alcohol <=> Syringyl lignin (R03919, EC 1.11.1.21). Catalysed by catalase-peroxidase: katG (D1F64_16800).
3,4-Dihydroxy-L-phenylalanine <=> Dopamine. 3,4-Dihydroxy-L-phenylalanine <=> Dopamine + CO2 (R02080, EC 4.1.1.28). Catalysed by aromatic-L-amino-acid/L-tryptophan decarboxylase: D1F64_10340.
Dopamine <=> 3,4-Dihydroxyphenylacetaldehyde. Dopamine + H2O + Oxygen <=> 3,4-Dihydroxyphenylacetaldehyde + Ammonia + Hydrogen peroxide (R04300, EC 1.4.3.4). Catalysed by monoamine oxidase: D1F64_11095.
L-Tyrosine <=> 3,4-Dihydroxy-L-phenylalanine. L-Tyrosine + Oxygen <=> 3,4-Dihydroxy-L-phenylalanine + H2O (R00731, EC 1.14.18.1). Catalysed by tyrosinase: D1F64_02265, D1F64_12490.
L-Tyrosine <=> 3-(4-Hydroxyphenyl)pyruvate. L-Tyrosine + 2-Oxoglutarate <=> 3-(4-Hydroxyphenyl)pyruvate + L-Glutamate (R00734, EC 2.6.1.1, 2.6.1.9). Catalysed by aspartate aminotransferase: D1F64_21180; histidinol-phosphate aminotransferase: D1F64_00715.
L-Tyrosine <=> Tyramine. L-Tyrosine <=> Tyramine + CO2 (R00736, EC 4.1.1.28). Catalysed by aromatic-L-amino-acid/L-tryptophan decarboxylase: D1F64_10340.
Tyramine <=> Dopamine. Tyramine + Oxygen + NADH + H+ <=> Dopamine + NAD+ + H2O (R02383, EC 1.14.18.1). Catalysed by tyrosinase: D1F64_02265, D1F64_12490.
Coniferyl alcohol <=> Guaiacyl lignin (R02596, EC 1.11.1.21). Catalysed by catalase-peroxidase: katG.
4-Coumaryl alcohol <=> p-Hydroxyphenyl lignin (R04007, EC 1.11.1.21). Catalysed by catalase-peroxidase: katG.
Dimethylallyl diphosphate <=> tRNA containing 6-isopentenyladenosine. Dimethylallyl diphosphate + tRNA adenine <=> Diphosphate + tRNA containing 6-isopentenyladenosine (R01122, EC 2.5.1.75). Catalysed by tRNA dimethylallyltransferase: miaA (D1F64_16300).
Dimethylallyl diphosphate <=> 1-Hydroxy-2-methyl-2-butenyl 4-diphosphate. Dimethylallyl diphosphate + 2 Oxidized ferredoxin + H2O <=> 1-Hydroxy-2-methyl-2-butenyl 4-diphosphate + 2 Reduced ferredoxin + 2 H+ (R08210, EC 1.17.7.4). Catalysed by 4-hydroxy-3-methylbut-2-en-1-yl diphosphate reductase: D1F64_04860.
Menaquinone <=> Menaquinol. Menaquinone + H+ + NADH <=> Menaquinol + NAD+ (R02964, EC 1.6.5.2). Catalysed by NAD(P)H dehydrogenase (quinone): D1F64_08830, D1F64_17270.
Phenazine-1-carboxylate <=> 1-Hydroxyphenazine. Phenazine-1-carboxylate + NADH + Oxygen + H+ <=> 1-Hydroxyphenazine + NAD+ + CO2 + H2O (R11578, EC 1.14.13.218). Catalysed by 5-methylphenazine-1-carboxylate 1-monooxygenase: D1F64_21235.
Phylloquinol <=> Phylloquinone. Phylloquinone + NADH + H+ <=> Phylloquinol + NAD+ (R03816, EC 1.6.5.2). Catalysed by NAD(P)H dehydrogenase (quinone): D1F64_08830, D1F64_17270.
2-Oxoglutarate <=> Succinyl-CoA. 2-Oxoglutarate + CoA + NAD+ <=> Succinyl-CoA + CO2 + NADH + H+ (R08549, EC 1.2.1.105). Catalysed by 2-oxoglutarate dehydrogenase E1 component: D1F64_01885; dihydrolipoyl dehydrogenase: D1F64_01900; 2-oxoglutarate dehydrogenase E2 component (dihydrolipoamide succinyltransferase): D1F64_01890.
L-Glutamate <=> 2-Oxoglutarate. 2 L-Glutamate + NADP+ <=> L-Glutamine + 2-Oxoglutarate + NADPH + H+ (R00114, EC 1.4.1.13). Catalysed by glutamate synthase (NADPH) large chain: D1F64_19975.
L-Glutamate <=> L-Glutamyl 5-phosphate. ATP + L-Glutamate <=> ADP + L-Glutamyl 5-phosphate (R00239, EC 2.7.2.11). Catalysed by glutamate 5-kinase: D1F64_01405.
L-Glutamate <=> N-Acetyl-L-glutamate. Acetyl-CoA + L-Glutamate <=> CoA + N-Acetyl-L-glutamate (R00259, EC 2.3.1.1). Catalysed by glutamate N-acetyltransferase / amino-acid N-acetyltransferase: argJ (D1F64_21105).
N-Acetyl-L-glutamate <=> N-Acetyl-L-glutamate 5-phosphate. ATP + N-Acetyl-L-glutamate <=> ADP + N-Acetyl-L-glutamate 5-phosphate (R02649, EC 2.7.2.8). Catalysed by acetylglutamate kinase: argB (D1F64_03120).
L-Glutamate + L-Aspartate 4-semialdehyde <=> 2-Oxoglutarate + L-2,4-Diaminobutanoate (R06977, EC 2.6.1.76). Catalysed by diaminobutyrate-2-oxoglutarate transaminase: ectB (D1F64_13125).
Uroporphyrinogen I <=> Coproporphyrinogen I. Uroporphyrinogen I <=> Coproporphyrinogen I + 4 CO2 (R04972, EC 4.1.1.37). Catalysed by uroporphyrinogen decarboxylase: D1F64_00500.
Heme <=> Heme O. Heme + H2O + trans,trans-Farnesyl diphosphate <=> Heme O + Diphosphate (R07411, EC 2.5.1.141). Catalysed by heme o synthase: cyoE (D1F64_16885).
Heme O <=> Heme A. Heme O + H2O + 2 Acceptor <=> Heme A + 2 Reduced acceptor (R07412, EC 1.17.99.9). Catalysed by heme a synthase: D1F64_18610.
Heme <=> Biliverdin-IX-delta. Heme + 3 Reduced acceptor + 3 Oxygen <=> Biliverdin-IX-delta + CO + Fe2+ + 3 Acceptor + 3 H2O (R11816, EC 1.14.99.58). Catalysed by heme oxygenase (biliverdin-IX-beta and delta-forming): D1F64_02175.
3-Phospho-D-glycerate <=> 3-Phospho-D-glyceroyl phosphate. ATP + 3-Phospho-D-glycerate <=> ADP + 3-Phospho-D-glyceroyl phosphate (R01512, EC 2.7.2.3). Catalysed by phosphoglycerate kinase: D1F64_19655.
L-Serine <=> Pyruvate. L-Serine <=> Pyruvate + Ammonia (R00220, EC 4.3.1.17, 4.3.1.19). Catalysed by L-serine dehydratase: D1F64_13710; threonine dehydratase: D1F64_09500, eutB (D1F64_10795), D1F64_15975.
L-Serine <=> O-Phospho-L-serine. O-Phospho-L-serine + H2O <=> L-Serine + Orthophosphate (R00582, EC 3.1.3.3). Catalysed by phosphoserine phosphatase: serB (D1F64_16305).
L-Cystathionine <=> L-Homocysteine. L-Cystathionine + H2O <=> L-Homocysteine + Ammonia + Pyruvate (R01286, EC 4.4.1.13). Catalysed by cysteine-S-conjugate beta-lyase: metC (D1F64_13885).
L-Homocysteine <=> L-Methionine. 5-Methyltetrahydrofolate + L-Homocysteine <=> Tetrahydrofolate + L-Methionine (R00946, EC 2.1.1.13). Catalysed by 5-methyltetrahydrofolate--homocysteine methyltransferase: D1F64_16770.
2-(2'-Methylthio)ethylmalic acid <=> 3-(2'-Methylthio)ethylmalic acid (R08620, EC 4.2.1.170). Catalysed by 3-isopropylmalate/(R)-2-methylmalate dehydratase large subunit: leuC, D1F64_10850.
2-Oxo-5-methylthiopentanoic acid <=> Homomethionine. 2-Oxo-5-methylthiopentanoic acid + L-Amino acid <=> Homomethionine + 2-Oxo acid (R08622, EC 2.6.1.-). Catalysed by branched-chain amino acid aminotransferase: D1F64_07360, D1F64_17280, D1F64_19180.
L-Homocysteine <=> L-Methionine. 5-Methyltetrahydropteroyltri-L-glutamate + L-Homocysteine <=> Tetrahydropteroyltri-L-glutamate + L-Methionine (R04405, EC 2.1.1.14). Catalysed by 5-methyltetrahydropteroyltriglutamate--homocysteine methyltransferase: D1F64_08705.
D-Glycerate <=> 2-Phospho-D-glycerate. D-Glycerate + ATP <=> 2-Phospho-D-glycerate + ADP (R08572, EC 2.7.1.165). Catalysed by glycerate 2-kinase: D1F64_19880.
2-Phospho-D-glycerate <=> Phosphoenolpyruvate. 2-Phospho-D-glycerate <=> Phosphoenolpyruvate + H2O (R00658, EC 4.2.1.11). Catalysed by enolase 1/2/3: D1F64_11535.
2-Phospho-D-glycerate <=> 3-Phospho-D-glycerate (R01518, EC 5.4.2.11). Catalysed by 2,3-bisphosphoglycerate-dependent phosphoglycerate mutase: D1F64_01720.
Ammonia <=> L-Glutamine. L-Glutamine + H2O <=> L-Glutamate + Ammonia (R00256, EC 3.5.1.2, 6.3.5.5). Catalysed by glutaminase: D1F64_19150; carbamoyl-phosphate synthase large subunit: D1F64_21245; phosphoribosylformylglycinamidine synthase subunit PurQ / glutaminase: purQ (D1F64_15465).
L-Proline <=> (S)-1-Pyrroline-5-carboxylate. L-Proline + NAD+ <=> (S)-1-Pyrroline-5-carboxylate + NADH + H+ (R01248, EC 1.5.1.2). Catalysed by pyrroline-5-carboxylate reductase: D1F64_17310.
L-Proline <=> (S)-1-Pyrroline-5-carboxylate. L-Proline + NADP+ <=> (S)-1-Pyrroline-5-carboxylate + NADPH + H+ (R01251, EC 1.5.1.2). Catalysed by pyrroline-5-carboxylate reductase: D1F64_17310.
L-Proline <=> (S)-1-Pyrroline-5-carboxylate. L-Proline + Quinone <=> (S)-1-Pyrroline-5-carboxylate + Hydroquinone (R01253, EC 1.5.5.2). Catalysed by RHH-type transcriptional regulator, proline utilization regulon repressor / proline dehydrogenase / delta 1-pyrroline-5-carboxylate dehydrogenase: putA (D1F64_02990).
ATP + Glycerol <=> ADP + sn-Glycerol 3-phosphate (R00847, EC 2.7.1.30). Catalysed by glycerol kinase: glpK (D1F64_20670).
CDP-diacylglycerol <=> Phosphatidylserine. CDP-diacylglycerol + L-Serine <=> CMP + Phosphatidylserine (R01800, EC 2.7.8.8). Catalysed by CDP-diacylglycerol---serine O-phosphatidyltransferase: pssA (D1F64_10035).
Phosphatidylserine <=> Phosphatidylethanolamine. Phosphatidylserine <=> Phosphatidylethanolamine + CO2 (R02055, EC 4.1.1.65). Catalysed by phosphatidylserine decarboxylase: D1F64_04905, D1F64_10030.
Phosphatidate <=> CDP-diacylglycerol. CTP + Phosphatidate <=> Diphosphate + CDP-diacylglycerol (R01799, EC 2.7.7.41). Catalysed by phosphatidate cytidylyltransferase: D1F64_10525.
CDP-diacylglycerol <=> Phosphatidylcholine. CDP-diacylglycerol + Choline <=> CMP + Phosphatidylcholine (R05794, EC 2.7.8.24). Catalysed by phosphatidylcholine synthase: D1F64_11615.
Phosphatidate <=> 1-Acyl-sn-glycerol 3-phosphate. Phosphatidate + CoA <=> 1-Acyl-sn-glycerol 3-phosphate + Acyl-CoA (R02241, EC 2.3.1.51). Catalysed by 1-acyl-sn-glycerol-3-phosphate acyltransferase: D1F64_00130.
1,2-Diacyl-sn-glycerol <=> Phosphatidate. ATP + 1,2-Diacyl-sn-glycerol <=> ADP + Phosphatidate (R02240, EC 2.7.1.107). Catalysed by diacylglycerol kinase (ATP): D1F64_04845.
Phosphatidylethanolamine <=> Phosphatidyl-N-methylethanolamine. S-Adenosyl-L-methionine + Phosphatidylethanolamine <=> S-Adenosyl-L-homocysteine + Phosphatidyl-N-methylethanolamine (R02056, EC 2.1.1.17). Catalysed by phosphatidylethanolamine/phosphatidyl-N-methylethanolamine N-methyltransferase: D1F64_01570, D1F64_17575.
Phosphatidyl-N-methylethanolamine <=> Phosphatidyl-N-dimethylethanolamine. S-Adenosyl-L-methionine + Phosphatidyl-N-methylethanolamine <=> S-Adenosyl-L-homocysteine + Phosphatidyl-N-dimethylethanolamine (R03424, EC 2.1.1.71). Catalysed by phosphatidylethanolamine/phosphatidyl-N-methylethanolamine N-methyltransferase: D1F64_01570, D1F64_17575.
Phosphatidyl-N-dimethylethanolamine <=> Phosphatidylcholine. S-Adenosyl-L-methionine + Phosphatidyl-N-dimethylethanolamine <=> S-Adenosyl-L-homocysteine + Phosphatidylcholine (R01320, EC 2.1.1.71). Catalysed by phosphatidylethanolamine/phosphatidyl-N-methylethanolamine N-methyltransferase: D1F64_01570, D1F64_17575.
ADP <=> ATP. ATP + NDP <=> ADP + Nucleoside triphosphate (R00331, EC 2.7.4.6). Catalysed by nucleoside-diphosphate kinase: D1F64_11780.
L-Glutamate 5-semialdehyde <=> L-Glutamyl 5-phosphate. L-Glutamate 5-semialdehyde + Orthophosphate + NADP+ <=> L-Glutamyl 5-phosphate + NADPH + H+ (R03313, EC 1.2.1.41). Catalysed by glutamate-5-semialdehyde dehydrogenase: D1F64_01400.
N-Acetyl-L-glutamate 5-semialdehyde <=> N-Acetyl-L-glutamate 5-phosphate. N-Acetyl-L-glutamate 5-semialdehyde + Orthophosphate + NADP+ <=> N-Acetyl-L-glutamate 5-phosphate + NADPH + H+ (R03443, EC 1.2.1.38). Catalysed by N-acetyl-gamma-glutamyl-phosphate reductase: argC (D1F64_22550).
L-Ornithine <=> Putrescine. L-Ornithine <=> Putrescine + CO2 (R00670, EC 4.1.1.17). Catalysed by ornithine decarboxylase: D1F64_14635, D1F64_16695, D1F64_18830.
S-Adenosylmethioninamine + Putrescine <=> Spermidine. S-Adenosylmethioninamine + Putrescine <=> 5'-Methylthioadenosine + Spermidine (R01920, EC 2.5.1.16). Catalysed by spermidine synthase: D1F64_11965.
sn-Glycerol 3-phosphate <=> Glycerone phosphate. sn-Glycerol 3-phosphate + NAD+ <=> Glycerone phosphate + NADH + H+ (R00842, EC 1.1.1.94). Catalysed by glycerol-3-phosphate dehydrogenase (NAD(P)+): D1F64_22440.
sn-Glycerol 3-phosphate <=> Glycerone phosphate. sn-Glycerol 3-phosphate + NADP+ <=> Glycerone phosphate + NADPH + H+ (R00844, EC 1.1.1.94). Catalysed by glycerol-3-phosphate dehydrogenase (NAD(P)+): D1F64_22440.
sn-Glycerol 3-phosphate <=> Glycerone phosphate. sn-Glycerol 3-phosphate + FAD <=> Glycerone phosphate + FADH2 (R00848, EC 1.1.5.3). Catalysed by glycerol-3-phosphate dehydrogenase: D1F64_20705.
sn-Glycerol 3-phosphate <=> 1-Acyl-sn-glycerol 3-phosphate. Acyl phosphate + sn-Glycerol 3-phosphate <=> 1-Acyl-sn-glycerol 3-phosphate + Orthophosphate (R12241, EC 2.3.1.275). Catalysed by acyl phosphate:glycerol-3-phosphate acyltransferase: plsY (D1F64_13490).
D-Ribulose 5-phosphate <=> D-Xylulose 5-phosphate (R01529, EC 5.1.3.1). Catalysed by ribulose-phosphate 3-epimerase: D1F64_20605.
2-Polyprenyl-6-methoxyphenol <=> 2-Polyprenyl-6-methoxy-1,4-benzoquinone. 2-Polyprenyl-6-methoxyphenol + Oxygen <=> 2-Polyprenyl-6-methoxy-1,4-benzoquinone + H2O (R08773, EC 1.14.13.-). Catalysed by 2-octaprenyl-6-methoxyphenol hydroxylase: D1F64_00020, D1F64_11605.
2-Polyprenyl-6-methoxy-1,4-benzoquinone <=> 2-Polyprenyl-3-methyl-6-methoxy-1,4-benzoquinone. 2-Polyprenyl-6-methoxy-1,4-benzoquinone + S-Adenosyl-L-methionine <=> 2-Polyprenyl-3-methyl-6-methoxy-1,4-benzoquinone + S-Adenosyl-L-homocysteine (R08774). Catalysed by demethylmenaquinone methyltransferase / 2-methoxy-6-polyprenyl-1,4-benzoquinol methylase: ubiE.
D-Fructose 1,6-bisphosphate <=> Glycerone phosphate + D-Glyceraldehyde 3-phosphate (R01068, EC 4.1.2.13). Catalysed by fructose-bisphosphate aldolase, class I: D1F64_19660; fructose-bisphosphate aldolase, class II: D1F64_20625.
D-Glyceraldehyde 3-phosphate <=> 3-Phospho-D-glyceroyl phosphate. D-Glyceraldehyde 3-phosphate + Orthophosphate + NAD+ <=> 3-Phospho-D-glyceroyl phosphate + NADH + H+ (R01061, EC 1.2.1.12). Catalysed by glyceraldehyde 3-phosphate dehydrogenase (phosphorylating): gap (D1F64_19650).
D-Glyceraldehyde 3-phosphate + D-Fructose 6-phosphate <=> D-Erythrose 4-phosphate + D-Xylulose 5-phosphate. D-Fructose 6-phosphate + D-Glyceraldehyde 3-phosphate <=> D-Erythrose 4-phosphate + D-Xylulose 5-phosphate (R01067, EC 2.2.1.1). Catalysed by transketolase: D1F64_11910, tkt (D1F64_19645), tkt (D1F64_20635).
D-Glyceraldehyde 3-phosphate + Sedoheptulose 7-phosphate <=> D-Xylulose 5-phosphate + D-Ribose 5-phosphate. Sedoheptulose 7-phosphate + D-Glyceraldehyde 3-phosphate <=> D-Ribose 5-phosphate + D-Xylulose 5-phosphate (R01641, EC 2.2.1.1). Catalysed by transketolase: D1F64_11910, tkt.
D-Ribose 5-phosphate <=> 5-Phospho-alpha-D-ribose 1-diphosphate. ATP + D-Ribose 5-phosphate <=> AMP + 5-Phospho-alpha-D-ribose 1-diphosphate (R01049, EC 2.7.6.1). Catalysed by ribose-phosphate pyrophosphokinase: D1F64_17350.
D-Ribose 5-phosphate <=> D-Ribulose 5-phosphate (R01056, EC 5.3.1.6). Catalysed by ribose 5-phosphate isomerase A: rpiA (D1F64_09865).
D-Glyceraldehyde 3-phosphate + Sedoheptulose 7-phosphate <=> D-Erythrose 4-phosphate + D-Fructose 6-phosphate. Sedoheptulose 7-phosphate + D-Glyceraldehyde 3-phosphate <=> D-Erythrose 4-phosphate + D-Fructose 6-phosphate (R08575, EC 2.2.1.2). Catalysed by transaldolase: fsa (D1F64_01925).
D-Fructose 6-phosphate <=> D-Fructose 1,6-bisphosphate. D-Fructose 1,6-bisphosphate + H2O <=> D-Fructose 6-phosphate + Orthophosphate (R00762, EC 3.1.3.11). Catalysed by fructose-1,6-bisphosphatase II / sedoheptulose-1,7-bisphosphatase: glpX (D1F64_14120).
2-Oxoadipate <=> Glutaryl-CoA. 2-Oxoadipate + CoA + NAD+ <=> Glutaryl-CoA + CO2 + NADH + H+ (R01933, EC 1.2.1.-). Catalysed by dihydrolipoyl dehydrogenase: D1F64_01900; 2-oxoglutarate dehydrogenase E2 component (dihydrolipoamide succinyltransferase): D1F64_01890.
Glutaryl-CoA <=> Crotonoyl-CoA. Glutaryl-CoA + Electron-transferring flavoprotein <=> Crotonoyl-CoA + Reduced electron-transferring flavoprotein + CO2 (R02488, EC 1.3.8.6). Catalysed by glutaryl-CoA dehydrogenase: D1F64_07890.
Indole <=> L-Tryptophan. L-Serine + Indole <=> L-Tryptophan + H2O (R00674, EC 4.2.1.20). Catalysed by tryptophan synthase alpha chain: D1F64_01055; tryptophan synthase beta chain: trpB.
S-Adenosyl-L-methionine <=> S-Adenosylmethioninamine. S-Adenosyl-L-methionine + H+ <=> S-Adenosylmethioninamine + CO2 (R00178, EC 4.1.1.50). Catalysed by S-adenosylmethionine decarboxylase: speD (D1F64_11960).
Urea-1-carboxylate <=> CO2. Urea-1-carboxylate + H2O <=> 2 CO2 + 2 Ammonia (R00005, EC 3.5.1.54). Catalysed by allophanate hydrolase: atzF (D1F64_10720).
Agmatine <=> Putrescine. Agmatine + H2O <=> Putrescine + Urea (R01157, EC 3.5.3.11). Catalysed by agmatinase: speB (D1F64_14145), D1F64_16595.
Propanoyl-CoA <=> (S)-Methylmalonyl-CoA. ATP + Propanoyl-CoA + HCO3- <=> ADP + Orthophosphate + (S)-Methylmalonyl-CoA (R01859, EC 6.4.1.3). Catalysed by propionyl-CoA carboxylase alpha subunit: D1F64_13335.
Prephenate <=> 3-(4-Hydroxyphenyl)pyruvate. Prephenate + NAD+ <=> 3-(4-Hydroxyphenyl)pyruvate + CO2 + NADH + H+ (R01728, EC 1.3.1.12). Catalysed by cyclohexadieny/prephenate dehydrogenase: D1F64_00720.
Isocitrate <=> 2-Oxoglutarate. Isocitrate + NAD+ <=> 2-Oxoglutarate + CO2 + NADH + H+ (R00709, EC 1.1.1.41). Catalysed by isocitrate dehydrogenase (NAD+): D1F64_16120.
Isocitrate <=> Oxalosuccinate. Isocitrate + NADP+ <=> Oxalosuccinate + NADPH + H+ (R01899, EC 1.1.1.42). Catalysed by isocitrate dehydrogenase: D1F64_15590, D1F64_15620.
Oxalosuccinate <=> 2-Oxoglutarate. Oxalosuccinate <=> 2-Oxoglutarate + CO2 (R00268, EC 1.1.1.42). Catalysed by isocitrate dehydrogenase: D1F64_15590, D1F64_15620.
(S)-Malate <=> Fumarate. (S)-Malate <=> Fumarate + H2O (R01082, EC 4.2.1.2). Catalysed by fumarate hydratase, class I: D1F64_08920; fumarate hydratase, class II: fumC (D1F64_16355).
D-Glucose 1-phosphate <=> alpha-D-Glucose 6-phosphate (R00959, EC 5.4.2.2). Catalysed by phosphomannomutase / phosphoglucomutase: D1F64_01020.
beta-D-Glucose 6-phosphate <=> D-Glucono-1,5-lactone 6-phosphate. beta-D-Glucose 6-phosphate + NADP+ <=> D-Glucono-1,5-lactone 6-phosphate + NADPH + H+ (R02736, EC 1.1.1.363, 1.1.1.49). Catalysed by glucose-6-phosphate 1-dehydrogenase: zwf (D1F64_22170).
D-Glucono-1,5-lactone 6-phosphate <=> 6-Phospho-D-gluconate. D-Glucono-1,5-lactone 6-phosphate + H2O <=> 6-Phospho-D-gluconate (R02035, EC 3.1.1.31). Catalysed by 6-phosphogluconolactonase: pgl (D1F64_22165).
beta-D-Glucose 6-phosphate <=> D-Glucono-1,5-lactone 6-phosphate. beta-D-Glucose 6-phosphate + NAD+ <=> D-Glucono-1,5-lactone 6-phosphate + NADH + H+ (R10907, EC 1.1.1.363). Catalysed by glucose-6-phosphate 1-dehydrogenase: zwf.
D-Glucose 1-phosphate <=> D-Glucose 6-phosphate (R08639, EC 5.4.2.2). Catalysed by phosphomannomutase / phosphoglucomutase: D1F64_01020.
D-Glucose 6-phosphate <=> D-Glucose. ATP + D-Glucose <=> ADP + D-Glucose 6-phosphate (R00299, EC 2.7.1.2). Catalysed by glucokinase: D1F64_03000, glk (D1F64_18470).
1D-myo-Inositol 3-phosphate <=> myo-Inositol. 1D-myo-Inositol 3-phosphate + H2O <=> myo-Inositol + Orthophosphate (R01187, EC 3.1.3.25). Catalysed by myo-inositol-1(or 4)-monophosphatase: D1F64_04665, D1F64_19680.
L-Homoserine <=> O-Succinyl-L-homoserine. Succinyl-CoA + L-Homoserine <=> CoA + O-Succinyl-L-homoserine (R01777, EC 2.3.1.46). Catalysed by homoserine O-acetyltransferase/O-succinyltransferase: D1F64_00705.
O-Succinyl-L-homoserine <=> Succinate + L-Cystathionine. O-Succinyl-L-homoserine + L-Cysteine <=> L-Cystathionine + Succinate (R03260, EC 2.5.1.48). Catalysed by cystathionine gamma-synthase: D1F64_08645.
Succinate <=> Succinyl-CoA. ATP + Succinate + CoA <=> ADP + Orthophosphate + Succinyl-CoA (R00405, EC 6.2.1.5). Catalysed by succinyl-CoA synthetase alpha subunit: D1F64_01880, D1F64_14530; succinyl-CoA synthetase beta subunit: D1F64_01875, D1F64_14525.
Succinate <=> Fumarate. Quinone + Succinate <=> Hydroquinone + Fumarate (R02164, EC 1.3.5.1). Catalysed by succinate dehydrogenase flavoprotein subunit: D1F64_01815; succinate dehydrogenase iron-sulfur subunit: D1F64_01825; succinate dehydrogenase cytochrome b subunit: sdhC (D1F64_01805); succinate dehydrogenase membrane anchor subunit: sdhD (D1F64_01810).
L-Threonine <=> Glycine. L-Threonine <=> Glycine + Acetaldehyde (R00751, EC 4.1.2.48). Catalysed by threonine aldolase: D1F64_19950.
L-Threonine <=> 2-Oxobutanoate. L-Threonine <=> 2-Oxobutanoate + Ammonia (R00996, EC 4.3.1.19). Catalysed by threonine dehydratase: D1F64_09500, eutB, D1F64_15975.
Fe-coproporphyrin III <=> Coproporphyrin III. Fe-coproporphyrin III + 2 H+ <=> Coproporphyrin III + Fe2+ (R11329, EC 4.99.1.9). Catalysed by protoporphyrin/coproporphyrin ferrochelatase: D1F64_20025.
Aminofructose 6-phosphate <=> Iminoerythrose 4-phosphate. Aminofructose 6-phosphate + D-Ribose 5-phosphate <=> Iminoerythrose 4-phosphate + Sedoheptulose 7-phosphate (R06590, EC 2.2.1.1). Catalysed by transketolase: D1F64_11910, tkt.
AMP <=> ADP. ATP + AMP <=> 2 ADP (R00127, EC 2.7.4.3). Catalysed by adenylate kinase: D1F64_14660.
IMP <=> 1-(5'-Phosphoribosyl)-5-formamido-4-imidazolecarboxamide. IMP + H2O <=> 1-(5'-Phosphoribosyl)-5-formamido-4-imidazolecarboxamide (R01127, EC 3.5.4.10). Catalysed by phosphoribosylaminoimidazolecarboxamide formyltransferase / IMP cyclohydrolase: purH (D1F64_22915).
IMP <=> Xanthosine 5'-phosphate. IMP + NAD+ + H2O <=> Xanthosine 5'-phosphate + NADH + H+ (R01130, EC 1.1.1.205). Catalysed by IMP dehydrogenase: D1F64_12625.
Xanthosine 5'-phosphate <=> Xanthine. Xanthosine 5'-phosphate + Diphosphate <=> Xanthine + 5-Phospho-alpha-D-ribose 1-diphosphate (R02142, EC 2.4.2.22, 2.4.2.8). Catalysed by hypoxanthine phosphoribosyltransferase: hpt (D1F64_00105); xanthine phosphoribosyltransferase: D1F64_15145.
Xanthosine 5'-phosphate <=> Xanthosine. Xanthosine 5'-phosphate + H2O <=> Xanthosine + Orthophosphate (R02719, EC 3.1.3.5). Catalysed by 5'/3'-nucleotidase: surE (D1F64_11300); 5'-nucleotidase / UDP-sugar diphosphatase: D1F64_21545.
Xanthosine <=> Xanthine. Xanthosine + Orthophosphate <=> Xanthine + alpha-D-Ribose 1-phosphate (R02297, EC 2.4.2.1). Catalysed by purine-nucleoside phosphorylase: D1F64_03055.
L-Asparagine <=> L-Aspartate. L-Asparagine + H2O <=> L-Aspartate + Ammonia (R00485, EC 3.5.1.1). Catalysed by L-asparaginase: D1F64_06290.
Sulfate <=> Adenylyl sulfate. ATP + Sulfate <=> Diphosphate + Adenylyl sulfate (R00529, EC 2.7.7.4). Catalysed by bifunctional enzyme CysN/CysC: cysN (D1F64_22395); sulfate adenylyltransferase subunit 2: cysD (D1F64_22390).
L-Asparagine <=> L-Aspartate. ATP + L-Aspartate + L-Glutamine + H2O <=> AMP + Diphosphate + L-Asparagine + L-Glutamate (R00578, EC 6.3.5.4). Catalysed by asparagine synthase (glutamine-hydrolysing): D1F64_16755.
Ethanol <=> Acetaldehyde. Ethanol + NAD+ <=> Acetaldehyde + NADH + H+ (R00754, EC 1.1.1.1). Catalysed by S-(hydroxymethyl)glutathione dehydrogenase / alcohol dehydrogenase: D1F64_06435; alcohol dehydrogenase, propanol-preferring: D1F64_11700, D1F64_16720.
5-Phosphoribosylamine <=> 5-Phospho-alpha-D-ribose 1-diphosphate. 5-Phosphoribosylamine + Diphosphate + L-Glutamate <=> L-Glutamine + 5-Phospho-alpha-D-ribose 1-diphosphate + H2O (R01072, EC 2.4.2.14). Catalysed by amidophosphoribosyltransferase: D1F64_12415.
L-Leucine <=> 4-Methyl-2-oxopentanoate. L-Leucine + 2-Oxoglutarate <=> 4-Methyl-2-oxopentanoate + L-Glutamate (R01090, EC 2.6.1.42). Catalysed by branched-chain amino acid aminotransferase: D1F64_07360, D1F64_17280, D1F64_19180.
Butanoyl-CoA <=> Crotonoyl-CoA. Butanoyl-CoA + FAD <=> FADH2 + Crotonoyl-CoA (R01175, EC 1.3.8.7). Catalysed by acyl-CoA dehydrogenase: D1F64_01355, D1F64_06850.
alpha-D-Glucose <=> beta-D-Glucose (R01602, EC 5.1.3.3). Catalysed by aldose 1-epimerase: D1F64_01015.
beta-D-Glucose <=> beta-D-Glucose 6-phosphate. ATP + beta-D-Glucose <=> ADP + beta-D-Glucose 6-phosphate (R01600, EC 2.7.1.2). Catalysed by glucokinase: D1F64_03000, glk.
Apo-[acyl-carrier protein] <=> Acyl-carrier protein. CoA + Apo-[acyl-carrier protein] <=> Adenosine 3',5'-bisphosphate + Acyl-carrier protein (R01625, EC 2.7.8.7). Catalysed by holo-[acyl-carrier protein] synthase: D1F64_09445.
alpha-D-Glucose <=> alpha-D-Glucose 6-phosphate. ATP + alpha-D-Glucose <=> ADP + alpha-D-Glucose 6-phosphate (R01786, EC 2.7.1.2). Catalysed by glucokinase: D1F64_03000, glk.
(S)-3-Hydroxybutanoyl-CoA <=> Acetoacetyl-CoA. (S)-3-Hydroxybutanoyl-CoA + NAD+ <=> Acetoacetyl-CoA + NADH + H+ (R01975, EC 1.1.1.35). Catalysed by 3-hydroxyacyl-CoA dehydrogenase / enoyl-CoA hydratase / 3-hydroxybutyryl-CoA epimerase: D1F64_05870.
N-Acetylornithine <=> N-Acetyl-L-glutamate 5-semialdehyde. N-Acetylornithine + 2-Oxoglutarate <=> N-Acetyl-L-glutamate 5-semialdehyde + L-Glutamate (R02283, EC 2.6.1.11). Catalysed by acetylornithine/N-succinyldiaminopimelate aminotransferase: D1F64_05595.
(S)-3-Hydroxybutanoyl-CoA <=> Crotonoyl-CoA. (S)-3-Hydroxybutanoyl-CoA <=> Crotonoyl-CoA + H2O (R03026, EC 4.2.1.150, 4.2.1.17). Catalysed by enoyl-CoA hydratase: D1F64_01525; short-chain-enoyl-CoA hydratase: D1F64_17070; 3-hydroxyacyl-CoA dehydrogenase / enoyl-CoA hydratase / 3-hydroxybutyryl-CoA epimerase: D1F64_05870.
(S)-2-Methylbutanoyl-CoA <=> 2-Methylbut-2-enoyl-CoA. (S)-2-Methylbutanoyl-CoA + Acceptor <=> 2-Methylbut-2-enoyl-CoA + Reduced acceptor (R03172, EC 1.3.8.7). Catalysed by acyl-CoA dehydrogenase: D1F64_01355, D1F64_06850.
5'-Phosphoribosylglycinamide <=> 5'-Phosphoribosyl-N-formylglycinamide. 10-Formyltetrahydrofolate + 5'-Phosphoribosylglycinamide <=> Tetrahydrofolate + 5'-Phosphoribosyl-N-formylglycinamide (R04325, EC 2.1.2.2). Catalysed by phosphoribosylglycinamide formyltransferase 1: D1F64_11810.
5'-Phosphoribosyl-N-formylglycinamide <=> 2-(Formamido)-N1-(5'-phosphoribosyl)acetamidine. ATP + 5'-Phosphoribosyl-N-formylglycinamide + L-Glutamine + H2O <=> ADP + Orthophosphate + 2-(Formamido)-N1-(5'-phosphoribosyl)acetamidine + L-Glutamate (R04463, EC 6.3.5.3). Catalysed by phosphoribosylformylglycinamidine synthase subunit PurS: purS (D1F64_15455); phosphoribosylformylglycinamidine synthase subunit PurQ / glutaminase: purQ; phosphoribosylformylglycinamidine synthase subunit PurL: purL (D1F64_15530).
2-(Formamido)-N1-(5'-phosphoribosyl)acetamidine <=> Aminoimidazole ribotide. ATP + 2-(Formamido)-N1-(5'-phosphoribosyl)acetamidine <=> ADP + Orthophosphate + Aminoimidazole ribotide (R04208, EC 6.3.3.1). Catalysed by phosphoribosylformylglycinamidine cyclo-ligase: D1F64_11815.
Aminoimidazole ribotide <=> 5-Carboxyamino-1-(5-phospho-D-ribosyl)imidazole. ATP + Aminoimidazole ribotide + HCO3- <=> ADP + Orthophosphate + 5-Carboxyamino-1-(5-phospho-D-ribosyl)imidazole (R07404, EC 6.3.4.18). Catalysed by 5-(carboxyamino)imidazole ribonucleotide synthase: D1F64_19780.
5-Carboxyamino-1-(5-phospho-D-ribosyl)imidazole <=> 1-(5-Phospho-D-ribosyl)-5-amino-4-imidazolecarboxylate (R07405, EC 5.4.99.18). Catalysed by 5-(carboxyamino)imidazole ribonucleotide mutase: purE (D1F64_19775).
1-(5-Phospho-D-ribosyl)-5-amino-4-imidazolecarboxylate <=> 1-(5'-Phosphoribosyl)-5-amino-4-(N-succinocarboxamide)-imidazole. ATP + 1-(5-Phospho-D-ribosyl)-5-amino-4-imidazolecarboxylate + L-Aspartate <=> ADP + Orthophosphate + 1-(5'-Phosphoribosyl)-5-amino-4-(N-succinocarboxamide)-imidazole (R04591, EC 6.3.2.6). Catalysed by phosphoribosylaminoimidazole-succinocarboxamide synthase: D1F64_15450.
1-(5'-Phosphoribosyl)-5-amino-4-(N-succinocarboxamide)-imidazole <=> 1-(5'-Phosphoribosyl)-5-amino-4-imidazolecarboxamide. 1-(5'-Phosphoribosyl)-5-amino-4-(N-succinocarboxamide)-imidazole <=> Fumarate + 1-(5'-Phosphoribosyl)-5-amino-4-imidazolecarboxamide (R04559, EC 4.3.2.2). Catalysed by adenylosuccinate lyase: D1F64_15420.
1-(5'-Phosphoribosyl)-5-amino-4-imidazolecarboxamide <=> 1-(5'-Phosphoribosyl)-5-formamido-4-imidazolecarboxamide. 10-Formyltetrahydrofolate + 1-(5'-Phosphoribosyl)-5-amino-4-imidazolecarboxamide <=> Tetrahydrofolate + 1-(5'-Phosphoribosyl)-5-formamido-4-imidazolecarboxamide (R04560, EC 2.1.2.3). Catalysed by phosphoribosylaminoimidazolecarboxamide formyltransferase / IMP cyclohydrolase: purH.
(2S,3S)-3-Hydroxy-2-methylbutanoyl-CoA <=> 2-Methylacetoacetyl-CoA. (2S,3S)-3-Hydroxy-2-methylbutanoyl-CoA + NAD+ <=> 2-Methylacetoacetyl-CoA + NADH + H+ (R04203, EC 1.1.1.35). Catalysed by 3-hydroxyacyl-CoA dehydrogenase / enoyl-CoA hydratase / 3-hydroxybutyryl-CoA epimerase: D1F64_05870.
(2S,3S)-3-Hydroxy-2-methylbutanoyl-CoA <=> 2-Methylbut-2-enoyl-CoA. (2S,3S)-3-Hydroxy-2-methylbutanoyl-CoA <=> 2-Methylbut-2-enoyl-CoA + H2O (R04204, EC 4.2.1.17). Catalysed by enoyl-CoA hydratase: D1F64_01525; 3-hydroxyacyl-CoA dehydrogenase / enoyl-CoA hydratase / 3-hydroxybutyryl-CoA epimerase: D1F64_05870.
2-Octaprenyl-6-methoxy-1,4-benzoquinone <=> 2-Octaprenyl-3-methyl-6-methoxy-1,4-benzoquinone. 2-Octaprenyl-6-methoxy-1,4-benzoquinone + S-Adenosyl-L-methionine <=> 2-Octaprenyl-3-methyl-6-methoxy-1,4-benzoquinone + S-Adenosyl-L-homocysteine (R04990). Catalysed by demethylmenaquinone methyltransferase / 2-methoxy-6-polyprenyl-1,4-benzoquinol methylase: ubiE.
2-Octaprenyl-3-methyl-5-hydroxy-6-methoxy-1,4-benzoquinone <=> Ubiquinone-8. 2-Octaprenyl-3-methyl-5-hydroxy-6-methoxy-1,4-benzoquinone + S-Adenosyl-L-methionine <=> Ubiquinone-8 + S-Adenosyl-L-homocysteine (R05614, EC 2.1.1.64). Catalysed by 2-polyprenyl-6-hydroxyphenyl methylase / 3-demethylubiquinone-9 3-methyltransferase: ubiG.
Lathosterol <=> 7-Dehydrocholesterol. Lathosterol + 2 Ferrocytochrome b5 + Oxygen + 2 H+ <=> 7-Dehydrocholesterol + 2 Ferricytochrome b5 + 2 H2O (R07215, EC 1.14.19.20). Catalysed by Delta7-sterol 5-desaturase: D1F64_14590.
UDP-glucose <=> D-Glucose 1-phosphate. UTP + D-Glucose 1-phosphate <=> Diphosphate + UDP-glucose (R00289, EC 2.7.7.9). Catalysed by UTP--glucose-1-phosphate uridylyltransferase: galU (D1F64_22370).
D-Fructose <=> D-Fructose 6-phosphate. ATP + D-Fructose <=> ADP + D-Fructose 6-phosphate (R00760, EC 2.7.1.4). Catalysed by fructokinase: D1F64_08080.
UDP-glucose <=> alpha,alpha'-Trehalose 6-phosphate. UDP-glucose + alpha-D-Glucose 6-phosphate <=> UDP + alpha,alpha'-Trehalose 6-phosphate (R02737, EC 2.4.1.15). Catalysed by trehalose 6-phosphate synthase: D1F64_20560.
alpha,alpha'-Trehalose 6-phosphate <=> alpha,alpha-Trehalose. alpha,alpha'-Trehalose 6-phosphate + H2O <=> alpha,alpha-Trehalose + Orthophosphate (R02778, EC 3.1.3.12). Catalysed by trehalose 6-phosphate phosphatase: otsB (D1F64_20570).
(S)-3-Methyl-2-oxopentanoic acid + Enzyme N6-(lipoyl)lysine <=> [Dihydrolipoyllysine-residue (2-methylpropanoyl)transferase] S-(2-methylbutanoyl)dihydrolipoyllysine + CO2 (R04225, EC 1.2.4.4). Catalysed by 2-oxoisovalerate dehydrogenase E1 component: pdhA (D1F64_18965).
Prephytoene diphosphate <=> all-trans-Phytoene + Diphosphate (R07270, EC 2.5.1.32). Catalysed by 15-cis-phytoene synthase: D1F64_11345.
Episterol + 2 Ferrocytochrome b5 + Oxygen + 2 H+ <=> 5,7,24(28)-Ergostatrienol + 2 Ferricytochrome b5 + 2 H2O (R07505). Catalysed by Delta7-sterol 5-desaturase: D1F64_14590.
Enzyme N6-(dihydrolipoyl)lysine + NAD+ <=> Enzyme N6-(lipoyl)lysine + NADH + H+ (R07618, EC 1.8.1.4). Catalysed by dihydrolipoyl dehydrogenase: D1F64_01900.

## Other genes on the map
D1F64_15255: pyruvate, phosphate dikinase [K01006; EC 2.7.9.1]
D1F64_12660: hypothetical protein [K24843]

## Modules complete in this genome
Valine/isoleucine biosynthesis, pyruvate => valine / 2-oxobutanoate => isoleucine (M00019)
Cysteine biosynthesis, serine => cysteine (M00021)
Shikimate pathway, phosphoenolpyruvate + erythrose-4P => chorismate (M00022)
Histidine biosynthesis, PRPP => histidine (M00026)
Threonine biosynthesis, aspartate => homoserine => threonine (M00018)
dTDP-L-Rha biosynthesis, Glc-1P => dTDP-L-Rha (M00793)

## Related pathways
Glycolysis / Gluconeogenesis; Citrate cycle (TCA cycle); Pentose phosphate pathway; Ascorbate and aldarate metabolism; Steroid biosynthesis; Ubiquinone and other terpenoid-quinone biosynthesis; Arginine biosynthesis; Purine metabolism; Alanine, aspartate and glutamate metabolism; Glycine, serine and threonine metabolism; Monobactam biosynthesis; Cysteine and methionine metabolism; Valine, leucine and isoleucine degradation; Valine, leucine and isoleucine biosynthesis; Lysine biosynthesis; Carbapenem biosynthesis; Histidine metabolism; Tryptophan metabolism; Phenylalanine, tyrosine and tryptophan biosynthesis; Novobiocin biosynthesis; Phenazine biosynthesis; Phosphonate and phosphinate metabolism; Cyanoamino acid metabolism; Starch and sucrose metabolism; Streptomycin biosynthesis; Polyketide sugar unit biosynthesis; Acarbose and validamycin biosynthesis; Glycerophospholipid metabolism; Glyoxylate and dicarboxylate metabolism; Butanoate metabolism; Riboflavin metabolism; Pantothenate and CoA biosynthesis; Porphyrin metabolism; Terpenoid backbone biosynthesis; Carotenoid biosynthesis; Biosynthesis of various plant secondary metabolites
